One subsystem of ACHN_Zielinski_2017_core (PhysiCelldFBA/dfba_sbml_models), a genome-scale metabolic model of Homo sapiens: 3 reactions and 5 genes.
The model file names no subsystems; reactions are grouped by the subsystem or pathway that their identifiers have in BiGG, VMH, KEGG or MetaCyc, so a group may be only a fragment of its pathway.

reaction | equation | compartment | EC | gene rule | PMID
glycogenin self-glucosylation | Tyr-194 of apo-glycogenin protein (primer for glycogen synthesis) + 8 UDPglucose => primed glycogenin (glycogenin-8[1,4-Glc]) + 8 H+ + 8 UDP | cytosol | - | (GYG1 and GYS2) or (GYG2 and GYS1) or (GYG1 and GYS1) or (GYG2 and GYS2) | -
glycogen synthase (ggn -> glygn1) | primed glycogenin (glycogenin-8[1,4-Glc]) + 3 UDPglucose => glycogen, structure 1 (glycogenin-11[1,4-Glc]) + 3 H+ + 3 UDP | cytosol | - | (GYG1 and GYS2) or (GYG2 and GYS2) or (GYG1 and GYS1) or (GYG2 and GYS1) | -
1,4-alpha-glucan branching enzyme (glygn1 -> glygn2) | glycogen, structure 1 (glycogenin-11[1,4-Glc]) => glycogen, structure 2 (glycogenin-1,6-{7[1,4-Glc], 4[1,4-Glc]}) | cytosol | - | GBE1 | -

Subsystem: Starch and sucrose metabolism